# Phosphotransferase system (PTS) - Ureaplasma parvum serovar 3 ATCC 27815
KEGG pathway upa02060
Organism: Ureaplasma parvum serovar 3 ATCC 27815 (Prokaryotes > Bacteria > Mycoplasmatota > Ureaplasma)
The steps and any description are KEGG's general ones. This genome's genes are matched to them by orthology.
Class: Environmental Information Processing > Membrane transport

## Genes
- UPA3_0626: phosphohistidinoprotein-hexose phosphotransferase [K02784]
